EMBL GEMs Corynebacterium aurimucosum ATCC 700975: Amino Acid Metabolism
Organism: Corynebacterium aurimucosum ATCC 700975
4 reactions and 6 genes.
The model file names no subsystems; reactions are grouped by the subsystem or pathway that their identifiers have in BiGG, VMH, KEGG or MetaCyc, so a group may be only a fragment of its pathway.

- L-Alanine + H2O + NAD+ -> H+ + NADH + Ammonium + Pyruvate in the cytosol. L-alanine dehydrogenase (EC 1.4.1.1), encoded by ald.
- Glyceraldehyde 3-phosphate + L-Glutamine + Alpha-D-Ribose 5-phosphate -> L-Glutamate + H+ + 3 H2O + Phosphate + Pyridoxal 5'-phosphate in the cytosol. Pyridoxal-5-phosphate synthase, encoded by pdxT and pdxS.
- N2-Acetyl-L-ornithine + L-Glutamate <-> N-Acetyl-L-glutamate + Ornithine in the cytosol. Ornithine transacetylase (EC 2.3.1.35), encoded by CAURI_RS05005 or argJ.
- L-Glutamate 5-semialdehyde + H2O + NAD+ -> L-Glutamate + 2 H+ + NADH in the cytosol. PUTA3 (EC 1.2.1.88), encoded by CAURI_RS12160.

Genes: ald, CAURI_RS05005, argJ, pdxT, pdxS, CAURI_RS12160